Cardiolipin Biosynthesis CL(18:4(6Z,9Z,12Z,15Z)/14:0/14:0/14:0) (SMP0218851)

Organism: Homo sapiens
Category: Metabolite Pathway / Metabolic

Summary
Cardiolipin (CL) is an important component of the inner mitochondrial membrane where it constitutes about 20% of the total lipid composition. It is essential for the optimal function of numerous enzymes that are involved in mitochondrial energy metabolism (Wikipedia). Cardiolipin biosynthesis occurs mainly in the mitochondria, but there also exists an alternative synthesis route for CDP-diacylglycerol that takes place in the endoplasmic reticulum. This second route may supplement this pathway. All membrane-localized enzymes are coloured dark green in the image. First, dihydroxyacetone phosphate (or glycerone phosphate) from glycolysis is used by the cytosolic enzyme glycerol-3-phosphate dehydrogenase [NAD(+)] to synthesize sn-glycerol 3-phosphate. Second, the mitochondrial outer membrane enzyme glycerol-3-phosphate acyltransferase esterifies an acyl-group to the sn-1 position of sn-glycerol 3-phosphate to form 1-acyl-sn-glycerol 3-phosphate (lysophosphatidic acid or LPA). Third, the enzyme 1-acyl-sn-glycerol-3-phosphate acyltransferase converts LPA into phosphatidic acid (PA or 1,2-diacyl-sn-glycerol 3-phosphate) by esterifying an acyl-group to the sn-2 position of the glycerol backbone. PA is then transferred to the inner mitochondrial membrane to continue cardiolipin synthesis. Fourth, magnesium-dependent phosphatidate cytidylyltransferase catalyzes the conversion of PA into CDP-diacylglycerol. Fifth, CDP-diacylglycerol--glycerol-3-phosphate 3-phosphatidyltransferase synthesizes phosphatidylglycerophosphate (PGP). Sixth, phosphatidylglycerophosphatase and protein-tyrosine phosphatase dephosphorylates PGP to form phosphatidylglycerol (PG). Last, cardiolipin synthase catalyzes the synthesis of cardiolipin by transferring a phosphatidyl group from a second CDP-diacylglycerol to PG. It requires a divalent metal cation cofactor.

References
PMID 16678169, PMID 21173190, PMID 22409430, PMID 18238778, PMID 16460752, PMID 24549054, PMID 7772607, PMID 14702039, PMID 17974005